heparan sulfate biosynthesis in Ectocarpus
Subsystem of phaeogem Ectocarpus sp3 FEMALE, a genome-scale metabolic model of Ectocarpus. It holds 6 reactions and 16 genes.

1. 2.4.1.223-RXN
   UDP-N-acetyl-α-D-glucosamine + a 3-O-[β-D-GlcA-(1→3)-β-D-Gal-(1→3)-β-D-Gal-(1→4)-β-D-Xyl]-[core protein] -> a 3-O-[α-D-GlcNAc-(1→4)-β-D-GlcA-(1→3)-β-D-Gal-(1→3)-β-D-Gal-(1→4)-β-D-Xyl]-[core protein] + H+ + UDP  (cytosol)
   Genes: (Ecto_sp3_F_contig5155_12730_1) or (Ecto_sp3_F_contig5504_13249_1)

2. N-acetylglucosaminyl-proteoglycan 4-beta-glucuronosyltransferase (2.4.1.225-RXN)
   UDP-α-D-glucuronate + a 3-O-[α-D-GlcNAc-(1→4)-β-D-GlcA-(1→3)-β-D-Gal-(1→3)-β-D-Gal-(1→4)-β-D-Xyl]-[core protein] -> H+ + a 3-O-[β-D-GlcA-(1→3)-α-D-GlcNAc-(1→4)-β-D-GlcA-(1→3)-β-D-Gal-(1→3)-β-D-Gal-(1→4)-β-D-Xyl]-[core protein] + UDP  (cytosol)
   Genes: (Ecto_sp3_F_contig5155_12730_1) or (Ecto_sp3_F_contig5504_13249_1) or (Ecto_sp3_F_contig3740_10331_1 and Ecto_sp3_F_contig9649_17735_1 and Ecto_sp3_F_contig9254_17392_1) or (Ecto_sp3_F_contig9254_17392_1) or (Ecto_sp3_F_contig3740_10331_1) or (Ecto_sp3_F_contig9649_17735_1)

3. UDP-N-acetyl-D-glucosamine:beta-D-glucuronosyl-(1->4)-N-acetyl-alpha-D-glucosaminyl-proteoglycan 4-alpha-N-acetylglucosaminyltransferase (2.4.1.224-RXN)
   UDP-N-acetyl-α-D-glucosamine + a 3-O-[β-D-GlcA-(1→3)-α-D-GlcNAc-(1→4)-β-D-GlcA-(1→3)-β-D-Gal-(1→3)-β-D-Gal-(1→4)-β-D-Xyl]-[core protein] -> a 3-O-[α-D-GlcNAc-(1→4)-β-D-GlcA-(1→3)-α-D-GlcNAc-(1→4)-β-D-GlcA-(1→3)-β-D-Gal-(1→3)-β-D-Gal-(1→4)-β-D-Xyl]-[core protein] + UDP + H+  (cytosol)
   Genes: (Ecto_sp3_F_contig5155_12730_1) or (Ecto_sp3_F_contig5504_13249_1) or (Ecto_sp3_F_contig3740_10331_1 and Ecto_sp3_F_contig9649_17735_1 and Ecto_sp3_F_contig9254_17392_1) or (Ecto_sp3_F_contig9254_17392_1) or (Ecto_sp3_F_contig3740_10331_1) or (Ecto_sp3_F_contig9649_17735_1)

4. [heparan sulfate]-glucosamine N-sulfotransferase (HEPARITIN-SULFOTRANSFERASE-RXN)
   a deacetylated heparosan-[core protein] + 3'-phosphoadenylyl-sulfate -> a heparan sulfate containing α-D-N-sulfoglucosamine + adenosine 3',5'-bisphosphate  (cytosol)
   Genes: Ecto_sp3_F_contig47329_12046_1

5. 3'-phosphoadenylyl-sulfate:[heparan sulfate]-glucosamine 3-sulfotransferase (2.8.2.23-RXN)
   a heparan sulfate containing α-D-N-sulfoglucosamine + 3'-phosphoadenylyl-sulfate -> a [heparan sulfate] containing α-D-N-sulfoglucosamine 3-O-sulfate + adenosine 3',5'-bisphosphate + H+  (cytosol)
   Genes: (Ecto_sp3_F_contig14836_3430_1) or (Ecto_sp3_F_contig3518_9938_1) or (Ecto_sp3_F_contig24379_7348_1 and Ecto_sp3_F_contig31076_9065_1) or (Ecto_sp3_F_contig12464_1962_1) or (Ecto_sp3_F_contig4470_11588_1 and Ecto_sp3_F_contig26552_7971_1) or (Ecto_sp3_F_contig8973_17137_1)

6. 3'-phosphoadenylyl-sulfate:[heparan sulfate]-glucosamine 3-sulfotransferase (2.8.2.29-RXN)
   a heparan sulfate containing α-D-N-sulfoglucosamine + 3'-phosphoadenylyl-sulfate -> a [heparan sulfate] containing α-D-N-sulfoglucosamine 3-O-sulfate + adenosine 3',5'-bisphosphate + H+  (cytosol)
   Genes: (Ecto_sp3_F_contig12966_2295_1 and Ecto_sp3_F_contig8835_16999_1) or (Ecto_sp3_F_contig12966_2295_1) or (Ecto_sp3_F_contig8835_16999_1) or (Ecto_sp3_F_contig3518_9938_1) or (Ecto_sp3_F_contig8973_17137_1)